BiGGr 562_64249: Murein Recycling
Organism: Escherichia coli (genome 562.64249)
5 reactions and 5 genes.
The model file names no subsystems; reactions are grouped by the subsystem or pathway that their identifiers have in BiGG, VMH, KEGG or MetaCyc, so a group may be only a fragment of its pathway.

1. N-acetylglucosamine kinase (ACGAMK), EC 2.7.1.59
   N-acetyl-D-glucosamine + ATP(4-) -> N-acetyl-D-glucosamine 6-phosphate(2-) + ADP(3-) + hydron  (cytosol)
   Genes: PAGKAEPF_00626
   Rhea 17417

2. L-alanyl-gamma-glutamate epimerase (ALAGLUE), EC 5.1.1.20
   L-alanyl-D-glutamate(1-) <-> L-alanyl-L-glutamate(1-)  (cytosol)
   Genes: PAGKAEPF_00816
   Rhea 28394

3. L-alanyl-gamma-L-glutamate peptidase (LALGP), EC 3.4.13.18
   L-alanyl-L-glutamate(1-) + H2O -> L-alanine + L-glutamate(1-)  (cytosol)
   Genes: PAGKAEPF_04242
   Rhea 29335

4. 1,6-anhydrous-N-Acetylmuramate kinase (ANHMK)
   1,6-anhydro-N-acetyl-beta-muramate + ATP(4-) + H2O -> N-acetyl-beta-muramate 6-phosphate + ADP(3-) + hydron  (cytosol)
   Genes: PAGKAEPF_01100

5. D-alanine-D-alanine dipeptidase (ALAALAD), EC 3.4.13.22
   D-alanyl-D-alanine zwitterion + H2O -> 2 D-alanine  (cytosol)
   Genes: PAGKAEPF_00945
   Rhea 20661